Cofactor and Prosthetic Group Biosynthesis in Achromobacter xylosoxidans (part 2 of 2)
Subsystem of Achromobacter xylosoxidans GCA_001559195.2 (cristalzucsd/Achromobacter_xylosoxidans), a genome-scale metabolic model of Achromobacter xylosoxidans. It holds 191 reactions and 151 genes.
The model file names no subsystems; reactions are grouped by the subsystem or pathway that their identifiers have in BiGG, VMH, KEGG or MetaCyc, so a group may be only a fragment of its pathway.

- O2 + Pyridoxine 5'-phosphate => Pyridoxal 5'-phosphate + Hydrogen peroxide in the cytoplasm. Pyridoxine 5'-phosphate oxidase (EC 1.4.3.5), encoded by G_AUZ19541__46__1 [AUZ19541.1].
- 3 H2O + GTP => 2 H+ + Diphosphate + Formate + 2,5-Diamino-6-(ribosylamino)-4-(3H)-pyrimidinone 5'-phosphate in the cytoplasm. GTP cyclohydrolase II (25drapp) (EC 3.5.4.25), encoded by G_AMH07377__46__1 [AMH07377.1].
- H+ + H2O + 2,5-Diamino-6-(ribosylamino)-4-(3H)-pyrimidinone 5'-phosphate => 5-Amino-6-(5'-phosphoribosylamino)uracil + Ammonium in the cytoplasm. Diaminohydroxyphosphoribosylaminopryrimidine deaminase (25drapp) (EC 3.5.4.26), encoded by G_AMH07450__46__2 [AMH07450.2].
- H+ + 5-Amino-6-(5'-phosphoribosylamino)uracil + NADPH => NADP+ + 5-Amino-6-(5'-phosphoribitylamino)uracil in the cytoplasm. 5-amino-6-(5-phosphoribosylamino)uracil reductase (EC 1.1.1.193), encoded by G_AMH07450__46__2 [AMH07450.2].
- H2O + 5-Amino-6-(5'-phosphoribitylamino)uracil => Phosphate + 4-(1-D-Ribitylamino)-5-aminouracil in the cytoplasm. Pyrimidine phosphatase (EC 3.1.3.104, 3.1.3.-), no gene assigned.
- Chorismate + L-Glutamine => L-Glutamate + 4-amino-4-deoxychorismate in the cytoplasm. 4-amino-4-deoxychorismate synthase (EC 2.6.1.85), encoded by G_AUZ20429__46__1 [AUZ20429.1] and (G_AMH06091__46__2 [AMH06091.2] or G_AMH06091__46__2 [AMH06091.2]).
- 4-amino-4-deoxychorismate => H+ + Pyruvate + 4-Aminobenzoate in the cytoplasm. 4-aminobenzoate synthase (EC 4.1.3.38), encoded by G_AMH06090__46__1 [AMH06090.1].
- 6-hydroxymethyl-dihydropterin pyrophosphate + 4-Aminobenzoate => Diphosphate + Dihydropteroate in the cytoplasm. Dihydropteroate synthase (EC 2.5.1.15), encoded by G_AMH04793__46__1 [AMH04793.1].
- ATP + L-Glutamate + Dihydropteroate => H+ + ADP + Phosphate + 7,8-Dihydrofolate in the cytoplasm. Dihydrofolate synthase (EC 6.3.2.12, 6.3.2.17), encoded by G_AUZ20061__46__1 [AUZ20061.1].
- H+ + NADPH + 7,8-Dihydrofolate <=> 5,6,7,8-Tetrahydrofolate + NADP+ in the cytoplasm. Dihydrofolate reductase (EC 1.5.1.3), encoded by G_AMH05134__46__1 [AMH05134.1].
- H2O + 4-aminobenzoyl-glutamate <=> L-Glutamate + 4-Aminobenzoate in the cytoplasm. P-aminobenzoyl-glutamate hydrolase, encoded by G_AMH06419__46__1 [AMH06419.1].
- ATP + L-Glutamate + TRNA (Glu) => L-Glutamyl-tRNA(Glu) + Diphosphate + AMP in the cytoplasm. Glutamyl-tRNA synthetase (EC 6.1.1.17, 6.1.1.24), encoded by G_AUZ19436__46__1 [AUZ19436.1].
- H+ + L-Glutamyl-tRNA(Glu) + NADPH => L-Glutamate 1-semialdehyde + NADP+ + TRNA (Glu) in the cytoplasm. Glutamyl-tRNA reductase (EC 1.2.1.70), encoded by G_AMH05301__46__1 [AMH05301.1].
- L-Glutamate 1-semialdehyde <=> 5-Amino-4-oxopentanoate in the cytoplasm. Glutamate-1-semialdehyde aminotransferase (EC 5.4.3.8), encoded by G_AUZ20432__46__1 [AUZ20432.1].
- 2 5-Amino-4-oxopentanoate => H+ + 2 H2O + Porphobilinogen in the cytoplasm. Porphobilinogen synthase (EC 4.2.1.24), encoded by G_AUZ19135__46__1 [AUZ19135.1].
- H2O + 4 Porphobilinogen => 4 Ammonium + Hydroxymethylbilane in the cytoplasm. Hydroxymethylbilane synthase (EC 2.5.1.61, 4.3.1.8), encoded by G_AMH06452__46__1 [AMH06452.1].
- Hydroxymethylbilane => Uroporphyrinogen III + H2O in the cytoplasm. Uroporphyrinogen-III synthase (EC 4.2.1.75), no gene assigned.
- 4 H+ + Uroporphyrinogen III => Coproporphyrinogen III + 4 CO2 in the cytoplasm. Uroporphyrinogen decarboxylase (uroporphyrinogen III) (EC 4.1.1.37), encoded by G_AMH05787__46__1 [AMH05787.1].
- 2 S-Adenosyl-L-methionine + Coproporphyrinogen III => 2 L-Methionine + 2 5'-Deoxyadenosine + Protoporphyrinogen IX + 2 CO2 in the cytoplasm. Oxygen Independent coproporphyrinogen-III oxidase (EC 1.3.98.3, 1.3.99.22), encoded by G_AUZ20474__46__1 [AUZ20474.1].
- 1.5 O2 + Protoporphyrinogen IX => Protoporphyrin + 3 H2O in the cytoplasm. Protoporphyrinogen oxidase (aerobic) (EC 1.3.3.4), encoded by G_AMH04384__46__1 [AMH04384.1].
- 3 Fumarate + Protoporphyrinogen IX => Protoporphyrin + 3 Succinate in the cytoplasm. Protoporphyrinogen oxidase (anaerobic) (EC 1.3.3.4), no gene assigned.
- 2 H+ + O2 + Coproporphyrinogen III => 2 H2O + Protoporphyrinogen IX + 2 CO2 in the cytoplasm. Coproporphyrinogen oxidase (O2 required) (EC 1.3.3.3), encoded by G_AMH06599__46__1 [AMH06599.1].
- 2 S-Adenosyl-L-methionine + Uroporphyrinogen III => H+ + Dihydrosirohydrochlorin + 2 S-Adenosyl-L-homocysteine in the cytoplasm. Uroporphyrinogen methyltransferase (EC 2.1.1.107), encoded by G_AUZ18775__46__1 [AUZ18775.1] or G_AUZ19795__46__1 [AUZ19795.1].
- NAD+ + Dihydrosirohydrochlorin => H+ + Sirohydrochlorin + NADH in the cytoplasm. Sirohydrochlorin dehydrogenase (NAD) (EC 1.3.1.76), encoded by G_AUZ18775__46__1 [AUZ18775.1].
- 2-Oxo-3-hydroxy-4-phosphobutanoate + L-Glutamate <=> 2-Oxoglutarate + O-Phospho-4-hydroxy-L-threonine in the cytoplasm. O-Phospho-4-hydroxy-L-threonine:2-oxoglutarate aminotransferase (EC 2.6.1.52), encoded by G_AMH06374__46__2 [AMH06374.2].
- L-Cysteine + ATP + L-Glutamate => H+ + ADP + Phosphate + Gamma-L-Glutamyl-L-cysteine in the cytoplasm. Gamma-glutamylcysteine synthetase (EC 6.3.2.2), encoded by G_AUZ19354__46__1 [AUZ19354.1].
- ATP + Glycine + Gamma-L-Glutamyl-L-cysteine => H+ + Reduced glutathione + ADP + Phosphate in the cytoplasm. Glutathione synthetase (EC 6.3.2.3), encoded by G_AUZ19931__46__1 [AUZ19931.1].
- H+ + NADH + FAD => FADH2 + NAD+ in the cytoplasm. FAD reductase (EC 1.5.1.37, 1.5.1.36, 1.5.1.45), encoded by G_AMH06618__46__1 [AMH06618.1].
- ATP + GTP => H+ + Guanosine 3'-diphosphate 5'-triphosphate + AMP in the cytoplasm. GTP diphosphokinase (EC 2.7.6.5), encoded by G_AUZ19668__46__1 [AUZ19668.1].
- Guanosine 3'-diphosphate 5'-triphosphate + H2O => H+ + Phosphate + Guanosine 3',5'-bis(diphosphate) in the cytoplasm. Guanosine-5'-triphosphate,3'-diphosphate diphosphatase (EC 3.6.1.40, 3.6.1.11), encoded by G_AUZ18728__46__1 [AUZ18728.1] or G_AUZ18728__46__1 [AUZ18728.1].
- H2O + Guanosine 3',5'-bis(diphosphate) => GDP + Diphosphate in the cytoplasm. Guanosine-3',5'-bis(diphosphate) 3'-diphosphatase (EC 3.1.7.2), encoded by G_AUZ20141__46__1 [AUZ20141.1].
- Guanosine 3'-diphosphate 5'-triphosphate + H2O => Diphosphate + GTP in the cytoplasm. Guanosine 3'-diphosphate 5'-triphosphate 3'-diphosphatase (EC 3.1.7.2), encoded by G_AUZ20141__46__1 [AUZ20141.1].
- Apoprotein + CoA => H+ + Adenosine 3',5'-bisphosphate + Acyl carrier protein in the cytoplasm. Acyl-carrier protein synthase (EC 2.7.8.7), encoded by G_AMH04709__46__1 [AMH04709.1].
- H+ + L-Aspartate => Beta-Alanine + CO2 in the cytoplasm. Aspartate 1-decarboxylase (EC 4.1.1.15, 4.1.1.11), encoded by G_AMH07521__46__1 [AMH07521.1].
- Beta-Alanine + ATP + (R)-Pantoate => H+ + (R)-Pantothenate + Diphosphate + AMP in the cytoplasm. Pantothenate synthase (EC 6.3.2.1), encoded by G_AUZ19386__46__1 [AUZ19386.1].
- (R)-Pantothenate + ATP => H+ + ADP + D-4'-Phosphopantothenate in the cytoplasm. Pantothenate kinase (EC 2.7.1.33), encoded by G_AUZ19111__46__1 [AUZ19111.1].
- CTP + L-Cysteine + D-4'-Phosphopantothenate => H+ + Diphosphate + CMP + N-((R)-4-Phosphopantothenoyl)-L-cysteine in the cytoplasm. Phosphopantothenate-cysteine ligase (EC 6.3.2.5), encoded by G_AMH04339__46__1 [AMH04339.1].
- H+ + N-((R)-4-Phosphopantothenoyl)-L-cysteine => Pantetheine 4'-phosphate + CO2 in the cytoplasm. Phosphopantothenoylcysteine decarboxylase (EC 4.1.1.36), encoded by G_AMH04339__46__1 [AMH04339.1].
- H+ + Pantetheine 4'-phosphate + ATP => Diphosphate + Dephospho-CoA in the cytoplasm. Pantetheine-phosphate adenylyltransferase (EC 2.7.7.3), encoded by G_AMH05102__46__1 [AMH05102.1].
- ATP + Dephospho-CoA => H+ + ADP + CoA in the cytoplasm. Dephospho-CoA kinase (EC 2.7.1.24), encoded by G_AMH07445__46__1 [AMH07445.1].
- Ammonium + ATP + Deamino-NAD+ => H+ + NAD+ + Diphosphate + AMP in the cytoplasm. NAD synthase (nh3) (EC 6.3.5.1, 6.3.1.5), encoded by G_AUZ20489__46__1 [AUZ20489.1].
- 1-deoxy-D-xylulose + ATP => H+ + ADP + 1-deoxy-D-xylulose 5-phosphate in the cytoplasm. 1-Deoxy-D-xylulose kinase (EC 2.7.1), encoded by G_AMH05864__46__1 [AMH05864.1].
- ATP + Thiamin => H+ + ADP + Thiamin monophosphate in the cytoplasm. Thiamine kinase (EC 2.7.1.89), encoded by G_AUZ19410__46__1 [AUZ19410.1] or G_AMH05408__46__1 [AMH05408.1].
- H2O + GTP => H+ + 2-Amino-4-hydroxy-6-(erythro-1,2,3-trihydroxypropyl)dihydropteridine triphosphate + Formate in the cytoplasm. GTP cyclohydrolase I (EC 3.5.4.16), encoded by G_AUZ19778__46__1 [AUZ19778.1] or G_AUZ19778__46__1 [AUZ19778.1] or G_AUZ20294__46__1 [AUZ20294.1].
- H2O + 2-Amino-4-hydroxy-6-(erythro-1,2,3-trihydroxypropyl)dihydropteridine triphosphate => H+ + Dihydroneopterin monophosphate + Diphosphate in the cytoplasm. Dihydroneopterin triphosphate pyrophosphatase (EC 3.6.1.67), encoded by G_AMH05871__46__1 [AMH05871.1].
- Dihydroneopterin monophosphate + H2O => Phosphate + Dihydroneopterin in the cytoplasm. Dihydroneopterin monophosphate dephosphorylase (EC 3.6.1.-), no gene assigned.
- Dihydroneopterin <=> Dihydromonapterin in the cytoplasm. Dihydroneopterin epimerase, encoded by G_AMH05773__46__1 [AMH05773.1].
- Dihydroneopterin <=> 6-hydroxymethyl dihydropterin + Glycolaldehyde in the cytoplasm. Dihydroneopterin aldolase reversible (EC 4.1.2.25), encoded by G_AMH05773__46__1 [AMH05773.1].
- ATP + 6-hydroxymethyl dihydropterin => H+ + 6-hydroxymethyl-dihydropterin pyrophosphate + AMP in the cytoplasm. 6-hydroxymethyl-dihydropterin pyrophosphokinase (EC 2.7.6.3), encoded by G_AMH06061__46__1 [AMH06061.1].
- H2O + 2-Amino-4-hydroxy-6-(erythro-1,2,3-trihydroxypropyl)dihydropteridine triphosphate => H+ + Inorganic triphosphate + 6-carboxy-5,6,7,8-tetrahydropterin + Acetaldehyde in the cytoplasm. 6-carboxy-5,6,7,8-tetrahydropterin synthase (EC 4.1.2.50), encoded by G_AMH07239__46__1 [AMH07239.1].
- H+ + ATP + Cobinamide <=> Inorganic triphosphate + Adenosyl cobinamide in the cytoplasm. Cobinamide adenyltransferase (EC 2.5.1.17), encoded by G_AUZ19106__46__1 [AUZ19106.1].
- ATP + Adenosyl cobinamide => H+ + ADP + Adenosyl cobinamide phosphate in the cytoplasm. Adenosyl cobinamide kinase (EC 2.7.1.156), encoded by G_AUZ19132__46__1 [AUZ19132.1].
- H+ + Cob(I)alamin + ATP <=> Adenosylcobalamin + Inorganic triphosphate in the cytoplasm. Cob(I)alamin adenosyltransferase (EC 2.5.1.17), encoded by G_AUZ19106__46__1 [AUZ19106.1].
- ATP + GDP => H+ + Guanosine 3',5'-bis(diphosphate) + AMP in the cytoplasm. GDP diphosphokinase (EC 2.7.6.5), encoded by G_AUZ19668__46__1 [AUZ19668.1].
- NADP+ + H2O => NAD+ + Phosphate in the cytoplasm. NADP phosphatase (EC 3.1.3.2, 3.1.3.-, 3.1.3.1), encoded by G_AUZ18620__46__1 [AUZ18620.1].
- NAD+ + D-Erythrose 4-phosphate + H2O <=> 2 H+ + NADH + 4-Phospho-D-erythronate in the cytoplasm. Erythrose 4-phosphate dehydrogenase (EC 1.2.1.72), encoded by G_AUZ18768__46__1 [AUZ18768.1].
- NAD+ + 4-Phospho-D-erythronate <=> H+ + 2-Oxo-3-hydroxy-4-phosphobutanoate + NADH in the cytoplasm. Erythronate 4-phosphate (4per) dehydrogenase (EC 1.1.1.290), encoded by G_AUZ19180__46__1 [AUZ19180.1] or G_AMH05771__46__1 [AMH05771.1] or G_AMH05821__46__1 [AMH05821.1] or G_AMH05830__46__1 [AMH05830.1] or G_AMH05988__46__1 [AMH05988.1] or G_AUZ20479__46__1 [AUZ20479.1] or G_AUZ18366__46__1 [AUZ18366.1] or G_AUZ18472__46__1 [AUZ18472.1].
- H+ + NADPH + FAD => FADH2 + NADP+ in the cytoplasm. FAD reductase (EC 1.5.1.45, 1.5.1.30), encoded by G_AMH07349__46__1 [AMH07349.1].
- S-Adenosyl-L-methionine + 2-Demethylmenaquinol 8 => H+ + S-Adenosyl-L-homocysteine + Menaquinol 8 in the cytoplasm. S-adenosylmethione:2-demthylmenaquinole methyltransferase (menaquinone 8) (EC 2.1.1.163), encoded by G_AUZ19368__46__1 [AUZ19368.1].
- Ammonium + ATP + 7-deaza-7-carboxyguanine => 7-cyano-7-carbaguanine + H+ + ADP + Phosphate + H2O in the cytoplasm. 7-cyano-7-carbaguanine synthase (EC 6.3.4.20), encoded by G_AUZ19025__46__1 [AUZ19025.1].
- 7-cyano-7-carbaguanine + 3 H+ + 2 NADPH => 7-aminomethyl-7-deazaguanine + 2 NADP+ in the cytoplasm. 7-cyano-7-deazaguanine reductase (EC 1.7.1.13), encoded by G_AMH04704__46__2 [AMH04704.2].
- 4 H+ + SufBCD with bound [4Fe-4S] cluster => SufBCD scaffold complex + [4Fe-4S] iron-sulfur cluster in the cytoplasm. SUF [4Fe-4S] Transfer, encoded by G_AMH04301__46__1 [AMH04301.1].
- H+ + Octanoyl-ACP (n-C8:0ACP) => Octanoate (protein bound) + Acyl carrier protein in the cytoplasm. Lipoyl(octanoyl) transferase, encoded by G_AMH05431__46__1 [AMH05431.1].
- ATP + Lipoate => Diphosphate + Lipoyl-AMP in the cytoplasm. Lipoate-ATP adenylate transferase (EC 6.3.1.20, 2.7.7.63), encoded by G_AUZ20082__46__1 [AUZ20082.1].
- H+ + O-Succinylbenzoyl-CoA => H2O + 1,4-dihydroxy-2-napthoyl-CoA in the cytoplasm. 1,4-dihydroxy-2-napthoyl-CoA synthase, encoded by G_AMH06744__46__1 [AMH06744.1].
- H2O + 1,4-dihydroxy-2-napthoyl-CoA => H+ + 1,4-Dihydroxy-2-naphthoate + CoA in the cytoplasm. 1,4-dihydroxy-2-napthoyl-CoA thioesterase, encoded by G_AMH05985__46__1 [AMH05985.1].
- L-Tyrosine + S-Adenosyl-L-methionine + NADPH => H+ + P-Cresol + L-Methionine + 5'-Deoxyadenosine + NADP+ + Dehydroglycine in the cytoplasm. Tyrosine lyase (EC 4.1.99.19), encoded by G_AMH05838__46__1 [AMH05838.1].
- ATP + 4-Hydroxy-L-threonine => H+ + ADP + O-Phospho-4-hydroxy-L-threonine in the cytoplasm. 4-Hydroxy-L-threonine kinase (EC 2.7.1), no gene assigned.
- NAD+ + 5-amino-1-(5-phospho-D-ribosyl)imidazole + H2O => 3 H+ + 4-Amino-2-methyl-5-phosphomethylpyrimidine + NADH + 2 Formate in the cytoplasm. 4-amino-2-methyl-5-phosphomethylpyrimidine synthetase, encoded by G_AMH05323__46__1 [AMH05323.1].
- 3-Methyl-2-oxobutanoate + 5,10-Methylenetetrahydrofolate + H2O => 5,6,7,8-Tetrahydrofolate + 2-Dehydropantoate in the cytoplasm. 3-methyl-2-oxobutanoate hydroxymethyltransferase (EC 2.1.2.11), encoded by G_AMH05729__46__1 [AMH05729.1].
- H+ + 2-Dehydropantoate + NADPH => NADP+ + (R)-Pantoate in the cytoplasm. 2-dehydropantoate 2-reductase (EC 1.1.1.169), encoded by G_AMH05585__46__1 [AMH05585.1].
- Chorismate => 4-Hydroxybenzoate + Pyruvate in the cytoplasm. Chorismate pyruvate lyase (EC 4.1.3.40), encoded by G_AMH07557__46__1 [AMH07557.1].
- H+ + NADPH + D-biotin d-sulfoxide => NADP+ + H2O + Biotin in the cytoplasm. Biotin sulfoxide reductase (EC 1.-.-.-), encoded by G_AUZ18869__46__1 [AUZ18869.1].
- 2-succinyl-5-enolpyruvyl-6-hydroxy-3-cyclohexene-1-carboxylate => 2-Succinyl-6-hydroxy-2,4-cyclohexadiene-1-carboxylate + Pyruvate in the cytoplasm. 2-succinyl-6-hydroxy-2,4-cyclohexadiene 1-carboxylate synthase (EC 4.2.99.20), encoded by G_AUZ19856__46__1 [AUZ19856.1].
- 2-Succinyl-6-hydroxy-2,4-cyclohexadiene-1-carboxylate => O-Succinylbenzoate + H2O in the cytoplasm. O-succinylbenzoate-CoA synthase (EC 4.2.1.113), encoded by G_AMH07182__46__1 [AMH07182.1].
- NAD+ + H2O => H+ + ADPribose + Nicotinamide in the cytoplasm. NAD nucleosidase (EC 3.5.1.-, 3.2.2.5, 3.2.2.6), encoded by G_AUZ19377__46__1 [AUZ19377.1].
- Nicotinamide + H2O => Ammonium + Nicotinate in the cytoplasm. Nicotinamidase (EC 3.5.1.19), encoded by G_AMH05473__46__1 [AMH05473.1].
- ATP + H2O + 5-Phospho-alpha-D-ribose 1-diphosphate + Nicotinate => ADP + Phosphate + Diphosphate + Nicotinate D-ribonucleotide in the cytoplasm. Nicotinic acid mononucleotide pyrophosphorylase (EC 6.3.4.21), encoded by G_AMH06277__46__1 [AMH06277.1].
- ATP + 4-Methyl-5-(2-hydroxyethyl)-thiazole => H+ + ADP + 4-Methyl-5-(2-phosphoethyl)-thiazole in the cytoplasm. Hydroxyethylthiazole kinase (EC 2.7.1.50), encoded by G_AMH04279__46__1 [AMH04279.1].
- H2O + GTP => Cyclic pyranopterin monophosphate + Diphosphate in the cytoplasm. Cyclic pyranopterin monophosphate synthase (EC 4.1.99.18), encoded by G_AUZ20514__46__1 [AUZ20514.1] and G_AUZ18785__46__1 [AUZ18785.1].
- H2O + Reduced glutathione => Cys Gly + L-Glutamate in the periplasm. Glutathione hydralase (periplasmic) (EC 3.4.19.13), encoded by G_AUZ19537__46__1 [AUZ19537.1].
- H+ + L-Serine + ATP <=> Diphosphate + L-seryl-AMP in the cytoplasm. (L-seryl)adenylate synthase, encoded by G_AUZ18506__46__1 [AUZ18506.1].
- H+ + NADH + D-biotin d-sulfoxide => NAD+ + H2O + Biotin in the cytoplasm. Biotin sulfoxide reductase, encoded by G_AMH06760__46__1 [AMH06760.1].
- L-Aspartate + Ubiquinone-8 => H+ + Ubiquinol-8 + Iminoaspartate in the cytoplasm. L-aspartate oxidase, encoded by G_AUZ19263__46__1 [AUZ19263.1] or G_AUZ19263__46__1 [AUZ19263.1].
- Dihydroxyacetone phosphate + Iminoaspartate => Quinolinate + Phosphate + 2 H2O in the cytoplasm. Quinolinate synthase (EC 2.5.1.72), encoded by G_AMH07428__46__1 [AMH07428.1].
- 2 H+ + Quinolinate + 5-Phospho-alpha-D-ribose 1-diphosphate => Diphosphate + Nicotinate D-ribonucleotide + CO2 in the cytoplasm. Nicotinate-nucleotide diphosphorylase (carboxylating) (EC 2.4.2.19), encoded by G_AMH05958__46__1 [AMH05958.1].
- L-Aspartate + Fumarate => H+ + Iminoaspartate + Succinate in the cytoplasm. L-aspartate oxidase (EC 1.5.99), encoded by G_AUZ19263__46__1 [AUZ19263.1] or G_AUZ19263__46__1 [AUZ19263.1].
- L-Aspartate + O2 => H+ + Hydrogen peroxide + Iminoaspartate in the cytoplasm. L-aspartate oxidase (EC 1.4.3.16), encoded by G_AUZ19263__46__1 [AUZ19263.1] or G_AUZ19263__46__1 [AUZ19263.1].
- S-Adenosyl-L-methionine + Malonyl CoA => Malonyl-CoA methyl ester + S-Adenosyl-L-homocysteine in the cytoplasm. Malonyl-CoA methyltransferase, no gene assigned.
- H+ + Malonyl-CoA methyl ester + Malonyl-[acyl-carrier protein] => 3-Oxo-glutaryl-[acyl-carrier protein] methyl ester + CoA + CO2 in the cytoplasm. 3-Oxo-glutaryl-[ACP] methyl ester synthase, encoded by G_AMH06287__46__1 [AMH06287.1].
- H+ + 3-Oxo-glutaryl-[acyl-carrier protein] methyl ester + NADPH => 3-Hydroxyglutaryl-[acyl-carrier protein] methyl ester + NADP+ in the cytoplasm. 3-Oxo-glutaryl-[ACP] methyl ester reductase, encoded by G_AMH06289__46__1 [AMH06289.1].
- 3-Hydroxyglutaryl-[acyl-carrier protein] methyl ester => Enoylglutaryl-[acyl-carrier protein] methyl ester + H2O in the cytoplasm. 3-Oxo-glutaryl-[ACP] methyl ester dehydratase (EC 4.2.1.59), encoded by G_AMH06719__46__1 [AMH06719.1] or G_AMH06913__46__1 [AMH06913.1].
- H+ + Enoylglutaryl-[acyl-carrier protein] methyl ester + NADPH => Glutaryl-[acyl-carrier protein] methyl ester + NADP+ in the cytoplasm. Enoylglutaryl-[ACP] methyl ester reductase (EC 1.3.1.10), encoded by G_AMH04879__46__1 [AMH04879.1].
- H+ + Glutaryl-[acyl-carrier protein] methyl ester + Malonyl-[acyl-carrier protein] => 3-Oxo-pimeloyl-[acyl-carrier protein] methyl ester + CO2 + Acyl carrier protein in the cytoplasm. 3-Oxo-pimeloyl-[ACP] methyl ester synthase, encoded by G_AMH06291__46__1 [AMH06291.1].
- H+ + 3-Oxo-pimeloyl-[acyl-carrier protein] methyl ester + NADPH => 3-Hydroxypimeloyl-[acyl-carrier protein] methyl ester + NADP+ in the cytoplasm. 3-Oxo-pimeloyl-[ACP] methyl ester reductase, encoded by G_AMH06289__46__1 [AMH06289.1].
- 3-Hydroxypimeloyl-[acyl-carrier protein] methyl ester => Enoylpimeloyl-[acyl-carrier protein] methyl ester + H2O in the cytoplasm. 3-Oxo-pimeloyl-[ACP] methyl ester dehydratase (EC 4.2.1.59), encoded by G_AMH06719__46__1 [AMH06719.1] or G_AMH06913__46__1 [AMH06913.1].
- H+ + Enoylpimeloyl-[acyl-carrier protein] methyl ester + NADPH => Pimeloyl-[acyl-carrier protein] methyl ester + NADP+ in the cytoplasm. Enoylpimeloyl-[ACP] methyl ester reductase (EC 1.3.1.10), encoded by G_AMH04879__46__1 [AMH04879.1].
- Pimeloyl-[acyl-carrier protein] methyl ester + H2O => Pimeloyl-[acyl-carrier protein] + Methanol in the cytoplasm. Pimeloyl-[ACP] methyl ester esterase (EC 3.1.1.85), encoded by G_AMH04700__46__1 [AMH04700.1].